One subsystem of B_bin.31 (SizheQiu/OralMicroIX), a genome-scale metabolic model of an organism or community that the file does not name: 8 reactions.
The model file names no subsystems; reactions are grouped by the subsystem or pathway that their identifiers have in BiGG, VMH, KEGG or MetaCyc, so a group may be only a fragment of its pathway.

reaction | equation | compartment | EC | gene rule | PMID
3 Hydroxyacyl ACPCoA Transacylase | (R)-3-Hydroxydecanoyl-[acyl-carrier protein] + CoA ⇌ Acyl carrier protein + (R)-Hydroxydecanoyl-CoA | cytosol | - | - | -
3 Hydroxyacyl ACPCoA Transacylase | (R)-3-Hydroxytetradecanoyl-[acyl-carrier protein] + CoA ⇌ Acyl carrier protein + (R)-3-hydroxytetradecanoyl-coa | cytosol | - | - | -
3 Hydroxyacyl ACPCoA Transacylase | (R)-3-hydroxy-cis-myristol-7-eoyl-[acyl-carrier protein] + CoA ⇌ Acyl carrier protein + (R)-3-hydroxy-cis-myristol-7-eoyl-CoA | cytosol | - | - | -
3 Hydroxyacyl ACPCoA Transacylase | (R)-3-Hydroxyoctanoyl-[acyl-carrier protein] + CoA ⇌ Acyl carrier protein + (R)-Hydroxyoctanoyl-CoA | cytosol | - | - | -
3 hydroxyacyl Coa dehydratase   3R  3 hydroxyoctanoyl CoA | (R)-Hydroxyoctanoyl-CoA ⇌ H2O + Trans-Oct-2-enoyl-CoA | cytosol | - | - | -
3 hydroxyacyl Coa dehydratase   3R  3 hydroxy  7Z  tetradecenyl CoA | (R)-3-hydroxy-cis-myristol-7-eoyl-CoA ⇌ H2O + Trans cis tetradeca 2 7 dienoyl CoA | cytosol | - | - | -
3R  3 Hydroxyacyl CoANADP oxidoreductase | 3-Oxotetradecanoyl-CoA + H+ + NADPH ⇌ (R)-3-hydroxytetradecanoyl-coa + NADP+ | cytosol | 1.1.1.36 | - | -
R 3 Hydroxyacid Acyl CoA Synthetase  C100 | 3 hydroxydecanoic acid + ATP + CoA → (R)-Hydroxydecanoyl-CoA + AMP + Diphosphate | cytosol | - | - | -

Subsystem: PHAs Metabolism